L-histidine biosynthesis in an organism or community that the file does not name
Subsystem of GCA_036503815.1 (dienerlab/2026_strain_course), a genome-scale metabolic model of an organism or community that the file does not name. It holds 11 reactions and 14 genes.

1. 1-(5-phospho-D-ribosyl)-ATP:diphosphate phospho-alpha-D-ribosyl-transferase (rxn00789_c0), EC 2.4.2.17
   ATP + PRPP => PPi + H+ + Phosphoribosyl-ATP  (cytosol)
   Genes: AP027764_1_1781 or AP027764_1_1783
   KEGG R01071; MetaNetX MNXR96132

2. Phosphoribosyl-ATP pyrophosphohydrolase (rxn02834_c0), EC 3.6.1.31
   H2O + Phosphoribosyl-ATP => PPi + 2 H+ + Phosphoribosyl-AMP  (cytosol)
   Genes: AP027764_1_1776
   KEGG R04035; MetaNetX MNXR103155

3. 1-(5-phospho-D-ribosyl)-AMP 1,6-hydrolase (rxn02835_c0), EC 3.5.4.19
   H2O + Phosphoribosyl-AMP <=> phosphoribosylformiminoaicar-phosphate  (cytosol)
   Genes: AP027764_1_1776
   KEGG R04037; MetaNetX MNXR103154

4. N-(5'-Phospho-D-ribosylformimino)-5-amino-1- (5''-phospho-D-ribosyl)-4-imidazolecarboxamide ketol-isomerase (rxn03175_c0), EC 5.3.1.16
   H+ + phosphoribosylformiminoaicar-phosphate <=> phosphoribulosylformimino-AICAR-phosphate  (cytosol)
   Genes: AP027764_1_1062 or AP027764_1_115 or AP027764_1_1778 or AP027764_1_3520
   KEGG R04640; MetaNetX MNXR103169

5. Imidazole-glycerol-3-phosphate synthase (rxn03135_c0), EC 4.3.2.10
   2 H+ + L-Glutamate + D-erythro-imidazol-glycerol-phosphate + AICAR <=> L-Glutamine + phosphoribulosylformimino-AICAR-phosphate  (cytosol)
   Genes: AP027764_1_1777 and AP027764_1_1779
   KEGG R04558; MetaNetX MNXR100811

6. L-Histidinol-phosphate phosphohydrolase (rxn02160_c0), EC 3.1.3.15
   H2O + L-histidinol-phosphate => Phosphate + L-Histidinol  (cytosol)
   Genes: AP027764_1_1060 or AP027764_1_1780 or AP027764_1_3432 or AP027764_1_79
   KEGG R03013; MetaNetX MNXR100642

7. L-Histidinol:NAD+ oxidoreductase (rxn00859_c0), EC 1.1.1.23
   H2O + 2 NAD + L-Histidinol => 3 H+ + 2 NADH + L-Histidine  (cytosol)
   Genes: AP027764_1_1782
   KEGG R01158; MetaNetX MNXR100587

8. L-Histidinol:NAD+ oxidoreductase (rxn02159_c0), EC 1.1.1.23
   NAD + L-Histidinol <=> H+ + NADH + L-Histidinal  (cytosol)
   Genes: AP027764_1_1782
   KEGG R03012; MetaNetX MNXR107887

9. L-Histidinal:NAD+ oxidoreductase (rxn00863_c0), EC 1.1.1.23
   H2O + NAD + L-Histidinal => 2 H+ + NADH + L-Histidine  (cytosol)
   Genes: AP027764_1_1782
   KEGG R01163; MetaNetX MNXR106847

10. 5-Amino-2-oxopentanoate:2-oxoglutarate aminotransferase (rxn02320_c0), EC 2.6.1.9
   2-Oxoglutarate + L-histidinol-phosphate <=> L-Glutamate + imidazole acetol-phosphate  (cytosol)
   Genes: AP027764_1_1781
   KEGG R03243; MetaNetX MNXR95852

11. D-erythro-1-(Imidazol-4-yl)glycerol 3-phosphate hydro-lyase (rxn02473_c0), EC 4.2.1.19
   D-erythro-imidazol-glycerol-phosphate => H2O + imidazole acetol-phosphate  (cytosol)
   Genes: AP027764_1_1780
   KEGG R03457; MetaNetX MNXR100813